# Biosynthesis of amino acids - Peromyscus leucopus (white-footed mouse)
KEGG pathway pleu01230
Organism: Peromyscus leucopus (white-footed mouse) (Eukaryotes > Animals > Mammals > Rodents)
The steps and any description are KEGG's general ones. This genome's genes are matched to them by orthology.
Class: Pathway map

This map presents a modular architecture of the biosynthesis pathways of twenty amino acids, which may be viewed as consisting of the core part and its extensions. The core part is the KEGG module for conversion of three-carbon compounds from glyceraldehyde-3P to pyruvate, together with the pathways around serine and glycine. This KEGG module is the most conserved one in the KEGG MODULE database and is found in almost all the completely sequenced genomes. The extensions are the pathways containing the reaction modules RM001, RM033, RM032, and RM002 for biosynthesis of branched-chain amino acids (left) and basic amino acids (bottom), and the pathways for biosynthesis of histidine and aromatic amino acids (top right). It is interesting to note that the so-called essential amino acids that cannot be synthesized in human and other organisms generally appear in these extensions. Furthermore, the bottom extension of basic amino acids appears to be most divergent containing multiple pathways for lysine biosynthesis and multiple gene sets for arginine biosynthesis.

[Glycolysis, core module involving three-carbon compounds (module M00002, complete in this genome)]
1) Glycerone phosphate <=> D-Glyceraldehyde 3-phosphate. D-Glyceraldehyde 3-phosphate <=> Glycerone phosphate (R01015, EC 5.3.1.1). Catalysed by triosephosphate isomerase (TIM): Tpi1 (114708801).
2) D-Glyceraldehyde 3-phosphate <=> 3-Phospho-D-glyceroyl phosphate. D-Glyceraldehyde 3-phosphate + Orthophosphate + NAD+ <=> 3-Phospho-D-glyceroyl phosphate + NADH + H+ (R01061, EC 1.2.1.12). Catalysed by glyceraldehyde 3-phosphate dehydrogenase (phosphorylating): 114697622, Gapdh (114708781), 114709380.
3) 3-Phospho-D-glyceroyl phosphate <=> 3-Phospho-D-glycerate. ATP + 3-Phospho-D-glycerate <=> ADP + 3-Phospho-D-glyceroyl phosphate (R01512, EC 2.7.2.3). Catalysed by phosphoglycerate kinase: 114683980, Pgk1 (114704886), Pgk2 (114705390).
4) 3-Phospho-D-glycerate <=> 2-Phospho-D-glycerate. 2-Phospho-D-glycerate <=> 3-Phospho-D-glycerate (R01518, EC 5.4.2.11). Catalysed by 2,3-bisphosphoglycerate-dependent phosphoglycerate mutase: Pgam2 (114693985), Pgam1 (114706875).
5) 2-Phospho-D-glycerate <=> Phosphoenolpyruvate. 2-Phospho-D-glycerate <=> Phosphoenolpyruvate + H2O (R00658, EC 4.2.1.11). Catalysed by enolase 1/2/3: Eno1 (114684023), Eno3 (114686341), 114708409, Eno2 (114708791); enolase 4: Eno4 (114701076).
6) Phosphoenolpyruvate => Pyruvate. ATP + Pyruvate <=> ADP + Phosphoenolpyruvate (R00200, EC 2.7.1.40). Catalysed by pyruvate kinase: 114682541, Pkm (114708909); pyruvate kinase isozymes R/L: Pklr (114707930).

[Urea cycle (module M00029, complete in this genome)]
1) Ammonia => Carbamoyl phosphate. 2 ATP + Ammonia + CO2 + H2O <=> 2 ADP + Orthophosphate + Carbamoyl phosphate (R00149, EC 6.3.4.16). Catalysed by carbamoyl-phosphate synthase (ammonia): Cps1 (114693613).
2) Carbamoyl phosphate + L-Ornithine => L-Citrulline. Carbamoyl phosphate + L-Ornithine <=> Orthophosphate + L-Citrulline (R01398, EC 2.1.3.3). Catalysed by ornithine carbamoyltransferase: Otc (114701327).
3) L-Citrulline + L-Aspartate => N-(L-Arginino)succinate. ATP + L-Citrulline + L-Aspartate <=> AMP + Diphosphate + N-(L-Arginino)succinate (R01954, EC 6.3.4.5). Catalysed by argininosuccinate synthase: Ass1 (114703781).
4) N-(L-Arginino)succinate => L-Arginine + Fumarate. N-(L-Arginino)succinate <=> Fumarate + L-Arginine (R01086, EC 4.3.2.1). Catalysed by argininosuccinate lyase: Asl (114693667).
5) L-Arginine => L-Ornithine + Urea. L-Arginine + H2O <=> L-Ornithine + Urea (R00551, EC 3.5.3.1). Catalysed by arginase: Arg2 (114697772), Arg1 (114698623).

[Pentose phosphate pathway, non-oxidative phase, fructose-6P => ribose-5P (module M00007, complete in this genome)]
1) D-Fructose 6-phosphate + D-Glyceraldehyde 3-phosphate <=> D-Erythrose 4-phosphate + D-Xylulose 5-phosphate (R01067, EC 2.2.1.1). Catalysed by transketolase: Tktl2 (114703141), Tktl1 (114706245), Tkt (114708180).
2) D-Erythrose 4-phosphate + D-Fructose 6-phosphate <=> Sedoheptulose 7-phosphate + D-Glyceraldehyde 3-phosphate. Sedoheptulose 7-phosphate + D-Glyceraldehyde 3-phosphate <=> D-Erythrose 4-phosphate + D-Fructose 6-phosphate (R08575, EC 2.2.1.2). Catalysed by transaldolase: Taldo1 (114693695).
3) Sedoheptulose 7-phosphate + D-Glyceraldehyde 3-phosphate <=> D-Ribose 5-phosphate + D-Xylulose 5-phosphate (R01641, EC 2.2.1.1). Catalysed by transketolase: Tktl2, Tktl1, Tkt.
4) D-Xylulose 5-phosphate <=> D-Ribulose 5-phosphate. D-Ribulose 5-phosphate <=> D-Xylulose 5-phosphate (R01529, EC 5.1.3.1). Catalysed by ribulose-phosphate 3-epimerase: Rpe (114693621).
5) D-Ribulose 5-phosphate <=> D-Ribose 5-phosphate. D-Ribose 5-phosphate <=> D-Ribulose 5-phosphate (R01056, EC 5.3.1.6). Catalysed by ribose 5-phosphate isomerase A: Rpia (114684883).

[Citrate cycle, first carbon oxidation, oxaloacetate => 2-oxoglutarate (module M00010, complete in this genome)]
1) Oxaloacetate + Acetyl-CoA => Citrate. Citrate + CoA <=> Acetyl-CoA + H2O + Oxaloacetate (R00351, EC 2.3.3.1). Catalysed by citrate synthase: Cs (114681733).
2) Citrate => Isocitrate. Citrate <=> cis-Aconitate + H2O (R01325, EC 4.2.1.3). Catalysed by aconitate hydratase: 114688906, Aco2 (114694387), Aco1 (114703268). Then: Isocitrate <=> cis-Aconitate + H2O (R01900, EC 4.2.1.3). Catalysed by aconitate hydratase: 114688906, Aco2, Aco1. Alternatively: Citrate <=> Isocitrate (R01324, EC 4.2.1.3). Catalysed by aconitate hydratase: 114688906, Aco2, Aco1.
3) Isocitrate => 2-Oxoglutarate. Isocitrate + NADP+ <=> Oxalosuccinate + NADPH + H+ (R01899, EC 1.1.1.42). Catalysed by isocitrate dehydrogenase: Idh2 (114696177), Idh1 (114705065). Then: Oxalosuccinate <=> 2-Oxoglutarate + CO2 (R00268, EC 1.1.1.42). Catalysed by isocitrate dehydrogenase: Idh2, Idh1. Alternatively: Isocitrate + NADP+ <=> 2-Oxoglutarate + CO2 + NADPH + H+ (R00267, EC 1.1.1.42). Catalysed by isocitrate dehydrogenase: Idh2, Idh1. Alternatively: Isocitrate + NAD+ <=> 2-Oxoglutarate + CO2 + NADH + H+ (R00709, EC 1.1.1.41). Catalysed by isocitrate dehydrogenase (NAD+): Idh3a (114690294), Idh3b (114699488), 114700519, Idh3g (114706180).

[Serine biosynthesis, glycerate-3P => serine (module M00020, complete in this genome)]
1) 3-Phospho-D-glycerate <=> 3-Phosphonooxypyruvate. 3-Phospho-D-glycerate + NAD+ <=> 3-Phosphonooxypyruvate + NADH + H+ (R01513, EC 1.1.1.95). Catalysed by D-3-phosphoglycerate dehydrogenase / 2-oxoglutarate reductase: 114686257, 114688197.
2) 3-Phosphonooxypyruvate <=> O-Phospho-L-serine. O-Phospho-L-serine + 2-Oxoglutarate <=> 3-Phosphonooxypyruvate + L-Glutamate (R04173, EC 2.6.1.52). Catalysed by phosphoserine aminotransferase: Psat1 (114696909).
3) O-Phospho-L-serine => L-Serine. O-Phospho-L-serine + H2O <=> L-Serine + Orthophosphate (R00582, EC 3.1.3.3). Catalysed by phosphoserine phosphatase: Psph (114693677).

[Proline biosynthesis, glutamate => proline (module M00015, complete in this genome)]
1) L-Glutamate => L-Glutamyl 5-phosphate. ATP + L-Glutamate <=> ADP + L-Glutamyl 5-phosphate (R00239, EC 2.7.2.11). Catalysed by delta-1-pyrroline-5-carboxylate synthetase: Aldh18a1 (114706868).
2) L-Glutamyl 5-phosphate => L-Glutamate 5-semialdehyde. L-Glutamate 5-semialdehyde + Orthophosphate + NADP+ <=> L-Glutamyl 5-phosphate + NADPH + H+ (R03313, EC 1.2.1.41). Catalysed by delta-1-pyrroline-5-carboxylate synthetase: Aldh18a1.
3) L-Glutamate 5-semialdehyde => (S)-1-Pyrroline-5-carboxylate. L-Glutamate 5-semialdehyde <=> (S)-1-Pyrroline-5-carboxylate + H2O (R03314). Non-enzymatic.
4) (S)-1-Pyrroline-5-carboxylate => L-Proline. L-Proline + NADP+ <=> (S)-1-Pyrroline-5-carboxylate + NADPH + H+ (R01251, EC 1.5.1.2). Catalysed by pyrroline-5-carboxylate reductase: Pycr1 (114680623), Pycr3 (114684757), Pycr2 (114690626).

[Cysteine biosynthesis, homocysteine + serine => cysteine (module M00338, complete in this genome)]
1) L-Serine + L-Homocysteine => L-Cystathionine. L-Serine + L-Homocysteine <=> L-Cystathionine + H2O (R01290, EC 4.2.1.22). Catalysed by cystathionine beta-synthase: Cbs (114704001).
2) L-Cystathionine => L-Cysteine. L-Cystathionine + H2O <=> L-Cysteine + Ammonia + 2-Oxobutanoate (R01001, EC 4.4.1.1). Catalysed by cystathionine gamma-lyase: Cth (114707605).

[Further reactions]
* 3-Methyl-2-oxobutanoic acid <=> L-Valine. L-Valine + 2-Oxoglutarate <=> 3-Methyl-2-oxobutanoic acid + L-Glutamate (R01214, EC 2.6.1.42). Catalysed by branched-chain amino acid aminotransferase: Bcat2 (114684687), Bcat1 (114708468).
* (S)-3-Methyl-2-oxopentanoic acid <=> L-Isoleucine. L-Isoleucine + 2-Oxoglutarate <=> (S)-3-Methyl-2-oxopentanoic acid + L-Glutamate (R02199, EC 2.6.1.42). Catalysed by branched-chain amino acid aminotransferase: Bcat2, Bcat1.
* L-Homocysteine => L-Methionine. 5-Methyltetrahydrofolate + L-Homocysteine <=> Tetrahydrofolate + L-Methionine (R00946, EC 2.1.1.13). Catalysed by 5-methyltetrahydrofolate--homocysteine methyltransferase: Mtr (114685073).
* L-Glutamate => N-Acetyl-L-glutamate. Acetyl-CoA + L-Glutamate <=> CoA + N-Acetyl-L-glutamate (R00259, EC 2.3.1.1). Catalysed by N-acetylglutamate synthase: Nags (114702216).
* L-Threonine => 2-Oxobutanoate. L-Threonine <=> 2-Oxobutanoate + Ammonia (R00996, EC 4.3.1.19). Catalysed by L-serine/L-threonine ammonia-lyase: Sds (114699636), Sdsl (114699637).
* L-Methionine => S-Adenosyl-L-methionine. Orthophosphate + Diphosphate + S-Adenosyl-L-methionine <=> ATP + L-Methionine + H2O (R00177, EC 2.5.1.6). Catalysed by S-adenosylmethionine synthetase: Mat1a (114681467), Mat2a (114681593), Mat2b (114689851).
* N-Acetylornithine => L-Ornithine. N-Acetylornithine + H2O <=> Acetate + L-Ornithine (R00669, EC 3.5.1.14). Catalysed by aminoacylase: Acy1 (114710963).
* D-Fructose 6-phosphate <=> D-Fructose 1,6-bisphosphate. ATP + D-Fructose 6-phosphate <=> ADP + D-Fructose 1,6-bisphosphate (R00756, EC 2.7.1.11). Catalysed by 6-phosphofructokinase 1: Pfkl (114685798), Pfkp (114707953), Pfkm (114708562).
* D-Fructose 1,6-bisphosphate <=> D-Glyceraldehyde 3-phosphate. D-Fructose 1,6-bisphosphate <=> Glycerone phosphate + D-Glyceraldehyde 3-phosphate (R01068, EC 4.1.2.13). Catalysed by fructose-bisphosphate aldolase, class I: 114691320, Aldoc (114691501), 114693407, Aldob (114702323), Aldoa (114704337), 114704614.
* Phenylpyruvate => L-Phenylalanine. L-Phenylalanine + 2-Oxoglutarate <=> Phenylpyruvate + L-Glutamate (R00694, EC 2.6.1.1). Catalysed by aspartate aminotransferase, cytoplasmic: Got1l1 (114686800), Got1 (114706449); aspartate aminotransferase, mitochondrial: Got2 (114706282).
* 3-(4-Hydroxyphenyl)pyruvate => L-Tyrosine. L-Tyrosine + 2-Oxoglutarate <=> 3-(4-Hydroxyphenyl)pyruvate + L-Glutamate (R00734, EC 2.6.1.1). Catalysed by aspartate aminotransferase, cytoplasmic: Got1l1, Got1; aspartate aminotransferase, mitochondrial: Got2.
* D-Ribose 5-phosphate => 5-Phospho-alpha-D-ribose 1-diphosphate. ATP + D-Ribose 5-phosphate <=> AMP + 5-Phospho-alpha-D-ribose 1-diphosphate (R01049, EC 2.7.6.1). Catalysed by ribose-phosphate pyrophosphokinase: Prps1l1 (114699392), Prps2 (114702941), 114707432, Prps1 (114710838).
* Pyruvate => Oxaloacetate. ATP + Pyruvate + HCO3- <=> ADP + Orthophosphate + Oxaloacetate (R00344, EC 6.4.1.1). Catalysed by pyruvate carboxylase: 114685980, 114709141.
* L-Aspartate <=> Oxaloacetate. L-Aspartate + 2-Oxoglutarate <=> Oxaloacetate + L-Glutamate (R00355, EC 2.6.1.1). Catalysed by aspartate aminotransferase, cytoplasmic: Got1l1, Got1; aspartate aminotransferase, mitochondrial: Got2.
* L-Aspartate => L-Asparagine. ATP + L-Aspartate + L-Glutamine + H2O <=> AMP + Diphosphate + L-Asparagine + L-Glutamate (R00578, EC 6.3.5.4). Catalysed by asparagine synthase (glutamine-hydrolysing): Asns (114693463).
* L-Glutamate => L-Glutamine. ATP + L-Glutamate + Ammonia <=> ADP + Orthophosphate + L-Glutamine (R00253, EC 6.3.1.2). Catalysed by glutamine synthetase: Glul (114708497).
* L-Threonine <=> Glycine. L-Threonine <=> Glycine + Acetaldehyde (R00751, EC 4.1.2.48). Catalysed by threonine aldolase: 114708941.
* Glycine <=> L-Serine. 5,10-Methylenetetrahydrofolate + Glycine + H2O <=> Tetrahydrofolate + L-Serine (R00945, EC 2.1.2.1). Catalysed by glycine hydroxymethyltransferase: Shmt1 (114683284), Shmt2 (114704793).
* L-Serine => Pyruvate. L-Serine <=> Pyruvate + Ammonia (R00220, EC 4.3.1.17, 4.3.1.19). Catalysed by L-serine/L-threonine ammonia-lyase: Sds, Sdsl.
* 2-Oxoglutarate <=> L-Glutamate. L-Alanine + 2-Oxoglutarate <=> Pyruvate + L-Glutamate (R00258, EC 2.6.1.2). Catalysed by alanine transaminase: Gpt (114694192), Gpt2 (114709962).
* (S)-1-Pyrroline-5-carboxylate => L-Proline. L-Proline + NAD+ <=> (S)-1-Pyrroline-5-carboxylate + NADH + H+ (R01248, EC 1.5.1.2). Catalysed by pyrroline-5-carboxylate reductase: Pycr1, Pycr3, Pycr2.
* L-Phenylalanine => L-Tyrosine. Tetrahydrobiopterin + L-Phenylalanine + Oxygen <=> Dihydrobiopterin + L-Tyrosine + H2O (R01795, EC 1.14.16.1). Catalysed by phenylalanine-4-hydroxylase: Pah (114700618).
* L-Leucine <=> 4-Methyl-2-oxopentanoate. L-Leucine + 2-Oxoglutarate <=> 4-Methyl-2-oxopentanoate + L-Glutamate (R01090, EC 2.6.1.42). Catalysed by branched-chain amino acid aminotransferase: Bcat2, Bcat1.

[Modules complete in this genome]
* Serine biosynthesis, glycerate-3P => serine (M00020)
* Urea cycle (M00029)
* Cysteine biosynthesis, homocysteine + serine => cysteine (M00338)
* Citrate cycle, first carbon oxidation, oxaloacetate => 2-oxoglutarate (M00010)
* Glycolysis, core module involving three-carbon compounds (M00002)
* PRPP biosynthesis, ribose-5P => PRPP (M00005)
* Pentose phosphate pathway, non-oxidative phase, fructose-6P => ribose-5P (M00007)
* Proline biosynthesis, glutamate => proline (M00015)
* Arginine biosynthesis, ornithine => arginine (M00844)
